1313.39228 (emmamglass/PATHGENN): Drug metabolism - cytochrome P450
Organism: an organism or community that the file does not name
4 reactions and 6 genes.
The model file names no subsystems; reactions are grouped by the subsystem or pathway that their identifiers have in BiGG, VMH, KEGG or MetaCyc, so a group may be only a fragment of its pathway.
Identifiers like sas:SAS0873 are KEGG genes, often of other species, which seem to stand in for this genome's matching genes.

1. 4-Glutathionyl Cyclophosphamide Hydrolase (rxn11808_c), EC 2.5.1.18
   Aldophosphamide + GSH ⇌ 4-Glutathionyl cyclophosphamide + H2O  (cytosol)
   Genes: sas:SAS0873 or abs:AZOBR_p1130155 or sjp:SJA_C1-19860

2. 2-phenyl-1,3-propanediol monocarbamate:NAD+ oxidoreductase (rxn11834_c), EC 1.1.1.1
   2-Phenyl-1,3-propanediol monocarbamate + NAD ⇌ 3-Carbamoyl-2-phenylpropionaldehyde + NADH + H+  (cytosol)
   Genes: std:SPPN_10495 or spn:SP_1855 or spn:SP_0285

3. 4-hydroxy-5-phenyltetrahydro-1,3-oxazin-2-one:NAD+ oxidoreductase (rxn11838_c), EC 1.1.1.1
   4-Hydroxy-5-phenyltetrahydro-1,3-oxazin-2-one + NAD → 5-Phenyl-1,3-oxazinane-2,4-dione + NADH + H+  (cytosol)
   Genes: std:SPPN_10495 or spn:SP_1855 or spn:SP_0285

4. alcophosphamide:NAD+ oxidoreductase (rxn11809_c), EC 1.1.1.1
   NADH + H+ + Aldophosphamide ⇌ Alcophosphamide + NAD  (cytosol)
   Genes: std:SPPN_10495 or spn:SP_1855 or spn:SP_0285

Genes: sas:SAS0873, abs:AZOBR_p1130155, sjp:SJA_C1-19860, std:SPPN_10495, spn:SP_1855, spn:SP_0285